One subsystem of AGORA2 Escherichia coli O83 H1 str NRG 857C, a genome-scale metabolic model of Escherichia coli O83 H1 str NRG 857C, version 2.01: 15 reactions and 13 genes.

1. 4-hydroxy-tetrahydrodipicolinate synthase
   L-Aspartate 4-semialdehyde + Pyruvate <-> 4-hydroxy-tetrahydrodipicolinate + H2O + H+  (cytosol)
   Genes: 685038.3.2516.peg or 685038.3.613.peg

2. 4-hydroxy-tetrahydrodipicolinate reductase
   4-hydroxy-tetrahydrodipicolinate + H+ + NADH <-> H2O + NAD+ + 2,3,4,5-Tetrahydrodipicolinate  (cytosol)
   Genes: 685038.3.29.peg

3. tetrahydrodipicolinate succinylase, EC 2.3.1.117
   H2O + Succinyl-CoA + 2,3,4,5-Tetrahydrodipicolinate -> CoA + N-Succinyl-2-L-amino-6-oxoheptanedioate  (cytosol)
   Genes: 685038.3.171.peg
   MetaNetX MNXR5036

4. succinyldiaminopimelate transaminase, EC 2.6.1.17
   2-Oxoglutarate + N-Succinyl-LL-2,6-diaminoheptanedioate <-> L-glutamate + N-Succinyl-2-L-amino-6-oxoheptanedioate  (cytosol)
   Genes: 685038.3.3397_8.peg
   MetaNetX MNXR32377

5. 5-aminopentanoate:2-oxoglutarate aminotransferase, EC 2.6.1.48
   5-Aminopentanoate + 2-Oxoglutarate <-> L-glutamate + 5-Oxopentanoate  (cytosol)
   MetaNetX MNXR30727

6. glutarate-semialdehyde:NAD+ oxidoreductase, EC 1.2.1.20
   H2O + NAD+ + 5-Oxopentanoate <-> Glutarate + 2 H+ + NADH  (cytosol)
   MetaNetX MNXR4009

7. glutaryl-CoA synthetase, EC 6.2.1.6
   ATP + CoA + Glutarate -> ADP + glutaryl-CoA(5-) + phosphate  (cytosol)

8. N-acetyl-L,L-diaminopimelate deacetylase, EC 3.5.1.47
   H2O + N6-Acetyl-LL-2,6-diaminoheptanedioate <-> LL-2,6-Diaminoheptanedioate + Acetate  (cytosol)
   Genes: 685038.3.3860_17.peg
   MetaNetX MNXR6536

9. diaminopimelate epimerase, EC 5.1.1.7
   LL-2,6-Diaminoheptanedioate <-> meso-2,6-Diaminoheptanedioate  (cytosol)
   Genes: NRG857_18905
   MetaNetX MNXR1432

10. diaminopimelate decarboxylase, EC 4.1.1.20
   meso-2,6-Diaminoheptanedioate + H+ -> CO2 + L-lysine  (cytosol)
   Genes: 685038.3.2214_21.peg or 685038.3.3875_22.peg
   MetaNetX MNXR1430

11. Lysine 2,3-aminomutase (EC 5.4.3.2)
   L-lysine <-> (3S)-3,6-Diaminohexanoate  (cytosol)
   Genes: NRG857_21090
   MetaNetX MNXR3345

12. lysine decarboxylase, EC 4.1.1.18
   H+ + L-lysine -> 1,5-Diaminopentane + CO2  (cytosol)
   Genes: NRG857_20725 or NRG857_00950
   MetaNetX MNXR3346

13. Cadaverine aminotranferase
   1,5-Diaminopentane + 2-Oxoglutarate -> L-glutamate + H2O + H+ + Piperideine  (cytosol)

14. Piperideine dehydrogenase, EC 1.5.1
   2 H2O + NAD+ + Piperideine -> 5-Aminopentanoate + H+ + NADH  (cytosol)

15. succinyl-diaminopimelate desuccinylase, EC 3.5.1.18
   H2O + N-Succinyl-LL-2,6-diaminoheptanedioate -> LL-2,6-Diaminoheptanedioate + Succinate  (cytosol)
   Genes: 685038.3.2509.peg
   MetaNetX MNXR4792

Subsystem: Lysine metabolism